Gut microbiome atlas model msp_0947: Fructose and mannose metabolism
Organism: [Clostridium] sp. 26 22 (metagenomic species pangenome msp_0947)
5 reactions.
The model file names no subsystems; reactions are grouped by the subsystem or pathway that their identifiers have in BiGG, VMH, KEGG or MetaCyc, so a group may be only a fragment of its pathway.

reaction | equation | compartment | EC | gene rule | PMID
D-Mannose 6-phosphate 1,6-phosphomutase | D-mannose-6-phosphate <-> D-Mannose1-phosphate | cytosol | 5.4.2.8 | - | -
GTP:alpha-D-mannose-1-phosphate guanylyltransferase | GTP + D-Mannose1-phosphate <-> PPi + GDP-mannose | cytosol | 2.7.7.13 | - | -
Protein-N(pai)-phosphohistidine:sugar N(pai)-phosphotransferase | H+ + D-Fructose + Protein N-pros-phosphohistidine -> D-fructose-1-phosphate + Protein histidine | cytosol | 2.7.1.69 | - | -
ATP:D-fructose-1-phosphate 6-phosphotransferase | ATP + D-fructose-1-phosphate -> ADP + D-fructose-1,6-bisphosphate | cytosol | 2.7.1.56 | - | -
D-Fructose 1-phosphate D-glyceraldehyde-3-phosphate-lyase | D-fructose-1-phosphate -> Glycerone-phosphate + D-Glyceraldehyde | cytosol | 4.1.2.13 | - | -